Oxidative Phosphorylation in Klebsiella pneumoniae subsp. pneumoniae MGH 78578
Subsystem of model (mjenior/Klebsiella_2021), a genome-scale metabolic model of Klebsiella pneumoniae subsp. pneumoniae MGH 78578. It holds 5 reactions and 21 genes.
The model file names no subsystems; reactions are grouped by the subsystem or pathway that their identifiers have in BiGG, VMH, KEGG or MetaCyc, so a group may be only a fragment of its pathway.

- ADP C10H12N5O10P2 [cytosol] + 4 H+ [periplasm] + Phosphate [cytosol] → ATP C10H12N5O13P3 [cytosol] + H2O [cytosol] + 3 H+ [cytosol]. ATP synthase (four protons for one ATP) (periplasm) (EC 3.6.3.14), encoded by (atpF [KPN_04141] and atpD [KPN_04137] and atpI [KPN_04144] and atpA [KPN_04139] and atpB [KPN_04143] and atpG [KPN_04138] and atpE [KPN_04142] and atpH [KPN_04140] and atpC [KPN_04136]) or (atpF [KPN_04141] and atpD [KPN_04137] and atpA [KPN_04139] and atpB [KPN_04143] and atpG [KPN_04138] and atpE [KPN_04142] and atpH [KPN_04140] and atpC [KPN_04136]). MetaNetX MNXR96136.
- 4 H+ [cytosol] + 0.5 O2 [cytosol] + Ubiquinol-8 [cytosol] → H2O [cytosol] + 4 H+ [periplasm] + Ubiquinone-8 [cytosol]. Cytochrome oxidase bo3 (ubiquinol-8: 4 protons) (periplasm), encoded by cyoD [KPN_00391] and cyoA [KPN_00394] and cyoC [KPN_00392] and cyoB [KPN_00393]. MetaNetX MNXR97036.
- ADP C10H12N5O10P2 + Diphosphate → ATP C10H12N5O13P3 + Phosphate in the cytosol. Polyphosphate kinase, encoded by ppk [KPN_02826].
- Ubiquinone-8 + Succinate → Fumarate + Ubiquinol-8 in the cytosol. Succinate dehydrogenase (irreversible), encoded by sdhB [KPN_00731] and sdhD [KPN_00729] and sdhC [KPN_00728] and sdhA [KPN_00730]. Rhea 29190, 29189; MetaNetX MNXR99641.
- H+ + NADPH + Oxidized thioredoxin → NADP+ + Reduced thioredoxin in the cytosol. Thioredoxin reductase (NADPH) (EC 1.8.1.9, 1.6.4.5), encoded by (trxB [KPN_00920] and trxA [KPN_04282]) or trxC [KPN_02905]. KEGG R02016; MetaNetX MNXR104766.

Genes: atpF, atpD, atpI, atpA, atpB, atpG, atpE, atpH, atpC, cyoD, cyoA, cyoC, cyoB, ppk, sdhB, sdhD, sdhC, sdhA, trxB, trxA, trxC